Citrate cycle (TCA cycle) in Clostridium sp. CAG:167
Subsystem of 1262777.0 (lanl/friendlyNets), a genome-scale metabolic model of Clostridium sp. CAG:167. It holds 7 reactions and 6 genes.
The model file names no subsystems; reactions are grouped by the subsystem or pathway that their identifiers have in BiGG, VMH, KEGG or MetaCyc, so a group may be only a fragment of its pathway.

1. (S)-malate hydro-lyase (fumarate-forming), EC 4.2.1.2
   L-Malate ⇌ H2O + Fumarate  (cytosol)
   Genes: CCZ90554.1 or CCZ90553.1

2. Isocitrate:NADP+ oxidoreductase (decarboxylating), EC 1.1.1.42
   Isocitrate + NADP ⇌ NADPH + H+ + Oxalosuccinate  (cytosol)
   Genes: CCZ91570.1

3. oxalosuccinate carboxy-lyase (2-oxoglutarate-forming), EC 1.1.1.42, 4.1.1.-
   Oxalosuccinate + H+ → 2-Oxoglutarate + CO2  (cytosol)
   Genes: CCZ91570.1

4. isocitrate hydro-lyase (cis-aconitate-forming), EC 4.2.1.3
   Isocitrate ⇌ cis-Aconitate + H2O  (cytosol)
   Genes: CCZ91705.1

5. citrate hydro-lyase (cis-aconitate-forming), EC 4.2.1.3, 4.2.1.4
   Citrate ⇌ H2O + cis-Aconitate  (cytosol)
   Genes: CCZ91705.1

6. acetyl-CoA:oxaloacetate C-acetyltransferase (thioester-hydrolysing), EC 2.3.3.1, 2.3.3.16, 2.3.3.3
   H2O + Acetyl-CoA + Oxaloacetate → CoA + H+ + Citrate  (cytosol)
   Genes: CCZ90649.1 or CCZ91268.1

7. Succinate:CoA ligase (ADP-forming), EC 6.2.1.5
   ATP + CoA + Succinate → ADP + Phosphate + Succinyl-CoA  (cytosol)

Genes: CCZ91570.1, CCZ90554.1, CCZ90553.1, CCZ91705.1, CCZ90649.1, CCZ91268.1